Terpenoid backbone biosynthesis - Streptomyces sp. CNQ-509
KEGG pathway strc00900
Organism: Streptomyces sp. CNQ-509 (Prokaryotes > Bacteria > Actinomycetota > Streptomyces)
Genes are placed on KEGG's reference pathway by orthology. The organism may not use every step.
Class: Metabolism > Metabolism of terpenoids and polyketides

Terpenoids, also known as isoprenoids, are a large class of natural products consisting of isoprene (C5) units. There are two biosynthetic pathways, the mevalonate pathway and the non-mevalonate pathway or the MEP/DOXP pathway, for the terpenoid building blocks: isopentenyl diphosphate (IPP) and dimethylallyl diphosphate (DMAPP). The action of prenyltransferases then generates higher-order building blocks: geranyl diphosphate (GPP), farsenyl diphosphate (FPP), and geranylgeranyl diphosphate (GGPP), which are the precursors of monoterpenoids (C10), sesquiterpenoids (C15), and diterpenoids (C20), respectively. Condensation of these building blocks gives rise to the precursors of sterols (C30) and carotenoids (C40). The MEP/DOXP pathway is absent in higher animals and fungi, but in green plants the MEP/DOXP and mevalonate pathways co-exist in separate cellular compartments. The MEP/DOXP pathway, operating in the plastids, is responsible for the formation of essential oil monoterpenes and linalyl acetate, some sesquiterpenes, diterpenes, and carotenoids and phytol. The mevalonate pathway, operating in the cytosol, gives rise to triterpenes, sterols, and most sesquiterpenes.

C5 isoprenoid biosynthesis, non-mevalonate pathway (module M00096, complete in this genome):
(1) D-Glyceraldehyde 3-phosphate + Pyruvate <=> 1-Deoxy-D-xylulose 5-phosphate. Pyruvate + D-Glyceraldehyde 3-phosphate <=> 1-Deoxy-D-xylulose 5-phosphate + CO2 (R05636, EC 2.2.1.7). Catalysed by 1-deoxy-D-xylulose-5-phosphate synthase: AA958_24380, AA958_27820.
(2) 1-Deoxy-D-xylulose 5-phosphate => 2-C-Methyl-D-erythritol 4-phosphate. 2-C-Methyl-D-erythritol 4-phosphate + NADP+ <=> 1-Deoxy-D-xylulose 5-phosphate + NADPH + H+ (R05688, EC 1.1.1.267). Catalysed by 1-deoxy-D-xylulose-5-phosphate reductoisomerase: AA958_26245.
(3) 2-C-Methyl-D-erythritol 4-phosphate => 4-(Cytidine 5'-diphospho)-2-C-methyl-D-erythritol. 2-C-Methyl-D-erythritol 4-phosphate + CTP <=> 4-(Cytidine 5'-diphospho)-2-C-methyl-D-erythritol + Diphosphate (R05633, EC 2.7.7.60). Catalysed by 2-C-methyl-D-erythritol 4-phosphate cytidylyltransferase: AA958_13460.
(4) 4-(Cytidine 5'-diphospho)-2-C-methyl-D-erythritol => 2-Phospho-4-(cytidine 5'-diphospho)-2-C-methyl-D-erythritol. 4-(Cytidine 5'-diphospho)-2-C-methyl-D-erythritol + ATP <=> 2-Phospho-4-(cytidine 5'-diphospho)-2-C-methyl-D-erythritol + ADP (R05634, EC 2.7.1.148). Catalysed by 4-diphosphocytidyl-2-C-methyl-D-erythritol kinase: AA958_12100.
(5) 2-Phospho-4-(cytidine 5'-diphospho)-2-C-methyl-D-erythritol => 2-C-Methyl-D-erythritol 2,4-cyclodiphosphate. 2-Phospho-4-(cytidine 5'-diphospho)-2-C-methyl-D-erythritol <=> 2-C-Methyl-D-erythritol 2,4-cyclodiphosphate + CMP (R05637, EC 4.6.1.12). Catalysed by 2-C-methyl-D-erythritol 2,4-cyclodiphosphate synthase: AA958_13455.
(6) 2-C-Methyl-D-erythritol 2,4-cyclodiphosphate => 1-Hydroxy-2-methyl-2-butenyl 4-diphosphate. 2-C-Methyl-D-erythritol 2,4-cyclodiphosphate + 2 Reduced ferredoxin <=> 1-Hydroxy-2-methyl-2-butenyl 4-diphosphate + H2O + 2 Oxidized ferredoxin (R08689, EC 1.17.7.1). Catalysed by (E)-4-hydroxy-3-methylbut-2-enyl-diphosphate synthase: AA958_24310, AA958_26255. Alternatively: 1-Hydroxy-2-methyl-2-butenyl 4-diphosphate + H2O + Oxidized flavodoxin <=> 2-C-Methyl-D-erythritol 2,4-cyclodiphosphate + Reduced flavodoxin (R10859, EC 1.17.7.3). Catalysed by (E)-4-hydroxy-3-methylbut-2-enyl-diphosphate synthase: AA958_24310, AA958_26255.
(7) 1-Hydroxy-2-methyl-2-butenyl 4-diphosphate => Isopentenyl diphosphate. 1-Hydroxy-2-methyl-2-butenyl 4-diphosphate + 2 Reduced ferredoxin + 2 H+ <=> Isopentenyl diphosphate + 2 Oxidized ferredoxin + H2O (R05884, EC 1.17.7.4). Catalysed by 4-hydroxy-3-methylbut-2-en-1-yl diphosphate reductase: AA958_22700.
(8) Isopentenyl diphosphate <=> Dimethylallyl diphosphate (R01123, EC 5.3.3.2). Catalysed by isopentenyl-diphosphate Delta-isomerase: AA958_24280, AA958_32135.

C10-C20 isoprenoid biosynthesis, bacteria (module M00364, complete in this genome):
(1) Dimethylallyl diphosphate + Isopentenyl diphosphate => Geranyl diphosphate. Dimethylallyl diphosphate + Isopentenyl diphosphate <=> Diphosphate + Geranyl diphosphate (R01658, EC 2.5.1.1). Catalysed by geranylgeranyl diphosphate synthase, type I: AA958_18610, AA958_24315, AA958_24650, AA958_32210.
(2) Geranyl diphosphate + Isopentenyl diphosphate => trans,trans-Farnesyl diphosphate. Geranyl diphosphate + Isopentenyl diphosphate <=> Diphosphate + trans,trans-Farnesyl diphosphate (R02003, EC 2.5.1.10). Catalysed by geranylgeranyl diphosphate synthase, type I: AA958_18610, AA958_24315, AA958_24650, AA958_32210.
(3) trans,trans-Farnesyl diphosphate + Isopentenyl diphosphate => Geranylgeranyl diphosphate. trans,trans-Farnesyl diphosphate + Isopentenyl diphosphate <=> Diphosphate + Geranylgeranyl diphosphate (R02061, EC 2.5.1.29). Catalysed by geranylgeranyl diphosphate synthase, type I: AA958_18610, AA958_24315, AA958_24650, AA958_32210.

Further reactions:
  Acetyl-CoA <=> Acetoacetyl-CoA. 2 Acetyl-CoA <=> CoA + Acetoacetyl-CoA (R00238, EC 2.3.1.9). Catalysed by acetyl-CoA C-acetyltransferase: AA958_11595, AA958_12550, AA958_24995, AA958_32060.
  trans-Anhydromevalonate 5-phosphate => Isopentenyl phosphate. trans-Anhydromevalonate 5-phosphate <=> Isopentenyl phosphate + CO2 (R12895, EC 4.1.1.126). Catalysed by flavin prenyltransferase: AA958_20470.
  Geranyl diphosphate + Isopentenyl diphosphate => 2-cis,6-trans-Farnesyl diphosphate. Geranyl diphosphate + Isopentenyl diphosphate <=> 2-cis,6-trans-Farnesyl diphosphate + Diphosphate (R08528, EC 2.5.1.68). Catalysed by short-chain Z-isoprenyl diphosphate synthase: AA958_22585, AA958_24250.
  1-Hydroxy-2-methyl-2-butenyl 4-diphosphate => Dimethylallyl diphosphate. Dimethylallyl diphosphate + 2 Oxidized ferredoxin + H2O <=> 1-Hydroxy-2-methyl-2-butenyl 4-diphosphate + 2 Reduced ferredoxin + 2 H+ (R08210, EC 1.17.7.4). Catalysed by 4-hydroxy-3-methylbut-2-en-1-yl diphosphate reductase: AA958_22700.
  trans,trans-Farnesyl diphosphate => di-trans,poly-cis-Undecaprenyl diphosphate. trans,trans-Farnesyl diphosphate + 8 Isopentenyl diphosphate <=> di-trans,poly-cis-Undecaprenyl diphosphate + 8 Diphosphate (R06447, EC 2.5.1.31). Catalysed by undecaprenyl diphosphate synthase: AA958_09205, AA958_32740.

Compounds on the reference map, across all species:
Pyruvate; Acetyl-CoA; D-Glyceraldehyde 3-phosphate; Isopentenyl diphosphate; Dimethylallyl diphosphate; Acetoacetyl-CoA; Geranyl diphosphate; Geranylgeranyl diphosphate; (S)-3-Hydroxy-3-methylglutaryl-CoA; (R)-Mevalonate; trans,trans-Farnesyl diphosphate; (R)-5-Phosphomevalonate; (2E,6E)-Farnesol; (R)-5-Diphosphomevalonate; all-trans-Hexaprenyl diphosphate; cis-1,4-Polyisoprene; 2-trans,6-trans-Farnesal; all-trans-Nonaprenyl diphosphate; all-trans-Octaprenyl diphosphate; all-trans-Heptaprenyl diphosphate; all-trans-Pentaprenyl diphosphate; Protein C-terminal S-farnesyl-L-cysteine; di-trans,poly-cis-Undecaprenyl diphosphate; Protein C-terminal S-farnesyl-L-cysteine methyl ester; Phytyl diphosphate; ditrans,polycis-Polyprenyl diphosphate; Polyprenol; 2-C-Methyl-D-erythritol 4-phosphate; 4-(Cytidine 5'-diphospho)-2-C-methyl-D-erythritol; 2-Phospho-4-(cytidine 5'-diphospho)-2-C-methyl-D-erythritol; 1-Deoxy-D-xylulose 5-phosphate; 2-C-Methyl-D-erythritol 2,4-cyclodiphosphate; 1-Hydroxy-2-methyl-2-butenyl 4-diphosphate; Isoprene; 2-cis,6-trans-Farnesyl diphosphate; all-trans-Decaprenyl diphosphate; trans,octacis-Decaprenyl diphosphate; Farnesylcysteine; 2-cis,6-cis-Farnesyl diphosphate; tritrans,heptacis-Undecaprenyl diphosphate; trans,polycis-Polyprenyl diphosphate; S-Farnesyl protein; trans,trans-Farnesyl phosphate; Isopentenyl phosphate; (R)-Mevalonate 3-phosphate; (R)-Mevalonate 3,5-bisphosphate; trans-Anhydromevalonate 5-phosphate

Modules complete in this genome:
  C10-C20 isoprenoid biosynthesis, bacteria (M00364)
  C10-C20 isoprenoid biosynthesis, archaea (M00365)
  C5 isoprenoid biosynthesis, non-mevalonate pathway (M00096)

Related pathways:
  Glycolysis / Gluconeogenesis; Ubiquinone and other terpenoid-quinone biosynthesis; Cysteine and methionine metabolism; Carotenoid biosynthesis; Sesquiterpenoid and triterpenoid biosynthesis
